One subsystem of Path2Models BMID000000141999, a genome-scale metabolic model of Pseudomonas stutzeri (strain A1501): 6 reactions.
The model assigns no subsystems; reactions are grouped by the KEGG pathway of their KEGG reaction, so a group may be only a fragment of its pathway. Arrows are two-way because the pipeline did not curate directions.

1. 4,5:9,10-diseco-3-hydroxy-5,9,17-trioxoandrosta-1(10),2-diene-4-oate hydrolase ( (2Z,4Z)-2-hydroxyhexa-2,4-dienoate-forming), EC 3.7.1.17
   H2O + 3-Hydroxy-5,9,17-trioxo-4,5:9,10-disecoandrosta-1(10),2-dien-4-oate <-> H(+) + 2-Hydroxy-cis-hex-2,4-dienoate + 9,17-dioxo-1,2,3,4,10,19-hexanorandrostan-5-oate  (intracellular)

2. 3,4-Dihydroxy-9,10-secoandrosta-1,3,5(10)-triene-9,17-dione:oxygen 4,5-oxidoreductase (decyclizing), EC 1.13.11.25
   H(+) + 3-Hydroxy-5,9,17-trioxo-4,5:9,10-disecoandrosta-1(10),2-dien-4-oate <-> 3,4-dihydroxy-9,10-secoandrosta-1,3,5(10)-triene-9,17-dione + dioxygen  (intracellular)

3. 3-hydroxy-9,10-secoandrosta-1,3,5(10)-triene-9,17-dione,FMNH2:oxygen oxidoreductase, EC 1.14.14.12
   H(+) + H2O + 3,4-dihydroxy-9,10-secoandrosta-1,3,5(10)-triene-9,17-dione + flavin mononucleotide <-> FMNH2 + dioxygen + 3-hydroxy-9,10-secoandrosta-1,3,5(10)-triene-9,17-dione  (intracellular)

4. R09885
   3-hydroxy-9,10-secoandrosta-1,3,5(10)-triene-9,17-dione <-> 9alpha-hydroxyandrosta-1,4-diene-3,17-dione  (intracellular)

5. androsta-1,4-diene-3,17-dione,NADH:oxygen oxidoreductase (9alpha-hydroxylating), EC 1.14.13.142
   H2O + 9alpha-hydroxyandrosta-1,4-diene-3,17-dione + NAD(+) <-> H(+) + NADH(2-) + androsta-1,4-diene-3,17-dione + dioxygen  (intracellular)

6. androstenedione:acceptor Delta1-oxidoreductase, EC 1.3.99.4
   androstenedione + an oxidized electron acceptor <-> AH2 + androsta-1,4-diene-3,17-dione  (intracellular)

Subsystem: Steroid degradation